Fatty acid biosynthesis in an organism or community that the file does not name
Subsystem of 1496.2547.PATRIC.KEGGprot.bhi (csbl/cdifficile_diet_interactions), a genome-scale metabolic model of an organism or community that the file does not name. It holds 22 reactions and 14 genes.
The model file names no subsystems; reactions are grouped by the subsystem or pathway that their identifiers have in BiGG, VMH, KEGG or MetaCyc, so a group may be only a fragment of its pathway.
Gene identifiers with a prefix, such as ipo:Ilyop_2170, appear to be sequence matches in KEGG and can belong to other species.

reaction | equation | compartment | EC | gene rule | PMID
rxn37337_c: Acyl-Coenzyme A Ligase | Palmitate + ATP + CoA -> Palmitoyl-CoA + PPi + AMP + H+ | cytosol | 6.2.1.3 | ipo:Ilyop_2170 or bgm:CAL15_20670 or csr:Cspa_c50310 | -
rxn38489_c: 3-Oxo-Dodecanoyl-[Acyl-Carrier Protein] Reductase | D-3-Hydroxydodecanoyl-[acp] + NADP <-> 3-oxododecanoyl-acp + NADPH | cytosol | 1.1.1.100, 2.3.1.85, 2.3.1.86 | cdc:CD196_2416 or cdc:CD196_1042 or bhy:BHWA1_00910 or dwd:DSCW_59070 | -
rxn38487_c: 3-oxo-dodecanoyl-[acyl-carrier protein] synthase | Decanoyl-ACP + Malonyl-acyl-carrierprotein- <-> CO2 + 3-oxododecanoyl-acp + ACP | cytosol | 2.3.1.179, 2.3.1.180, 2.3.1.41 | cdf:CD630_11840 | -
rxn38482_c: 3-oxo-hexanoyl-[acyl-carrier protein] synthase | Butyryl-ACP + Malonyl-acyl-carrierprotein- <-> ACP + CO2 + 3-Oxohexanoyl-[acp] | cytosol | 2.3.1.179, 2.3.1.180, 2.3.1.41 | cdf:CD630_11840 | -
rxn38484_c: 3-Hydroxyhexanoyl-[Acyl-Carrier Protein] Reductase | D-3-Hydroxyhexanoyl-[acp] + NADP <-> 3-Oxohexanoyl-[acp] + NADPH | cytosol | 1.1.1.100, 2.3.1.85, 2.3.1.86 | cdc:CD196_2416 or cdc:CD196_1042 or bhy:BHWA1_00910 or dwd:DSCW_59070 | -
rxn38486_c: 3-oxo-decanoyl-[acyl-carrier protein] synthase | Octanoyl-ACP + Malonyl-acyl-carrierprotein- <-> 3-oxodecanoyl-acp + CO2 + ACP | cytosol | 2.3.1.179, 2.3.1.180, 2.3.1.41 | cdf:CD630_11840 | -
rxn38490_c: Beta-Ketoacyl-Acp Synthetase | Dodecanoyl-ACP + Malonyl-acyl-carrierprotein- <-> CO2 + 3-oxotetradecanoyl-acp + ACP | cytosol | 2.3.1.179, 2.3.1.180, 2.3.1.41 | cdf:CD630_11840 | -
rxn38492_c: 3-Oxo-Meristoyl-[Acyl-Carrier Protein] Reductase | HMA + NADP <-> 3-oxotetradecanoyl-acp + NADPH | cytosol | 1.1.1.100, 2.3.1.85, 2.3.1.86 | cdc:CD196_2416 or cdc:CD196_1042 or bhy:BHWA1_00910 or dwd:DSCW_59070 | -
rxn38485_c: 3-oxo-octanoyl-[acyl-carrier protein] synthase | Hexanoyl-ACP + H+ + Malonyl-acyl-carrierprotein- <-> 3-oxooctanoyl-acp + CO2 + ACP | cytosol | 2.3.1.179, 2.3.1.180, 2.3.1.41 | cdf:CD630_11840 | -
rxn37965_c: Acetoacetyl-[Acyl-Carrier Protein] Synthase | Acetyl-ACP + Malonyl-acyl-carrierprotein- <-> Acetoacetyl-ACP + CO2 + ACP | cytosol | 2.3.1.179, 2.3.1.180, 2.3.1.41 | cdf:CD630_11840 | -
rxn30096_c: 3-Oxoacyl-[Acyl-Carrier-Protein] Synthase Homolog | hexadecanoyl-acp + H+ + Malonyl-acyl-carrierprotein- <-> 3-Oxostearoyl-[acp] + CO2 + ACP | cytosol | 2.3.1.-, 2.3.1.179, 2.3.1.41 | cdf:CD630_11840 | -
rxn38011_c: ACCOACr | ATP + Acetyl-CoA + H2CO3 -> Malonyl-CoA + ADP + Phosphate + H+ | cytosol | 6.4.1.2 | cdf:CD630_19380 or cdf:CD630_19390 or cdc:CD196_1817 or cdf:CD630_19360 | -
rxn25749_c: Trans Dodec-2-Enoyl-[Acp] Reductase | NAD + Dodecanoyl-ACP <-> (2E)-Dodecenoyl-[acp] + NADH + 2 H+ | cytosol | 1.3.1.9, 2.3.1.86 | cdf:CD630_11800 | -
rxn31325_c: Fatty-Acid Synthase | D-3-Hydroxydodecanoyl-[acp] <-> H2O + (2E)-Dodecenoyl-[acp] | cytosol | 2.3.1.85, 2.3.1.86, 4.2.1.58 | cdc:CD196_0140 | -
rxn25746_c: Trans Oct-2-Enoyl-[Acp] Reductase | NAD + Octanoyl-ACP <-> (2E)-Octenoyl-[acp] + NADH + H+ | cytosol | 1.3.1.9, 2.3.1.86 | cdf:CD630_11800 | -
rxn31323_c: Fatty-Acid Synthase | (R)-3-Hydroxyoctanoyl-[acyl-carrier protein] <-> H2O + (2E)-Octenoyl-[acp] | cytosol | 2.3.1.85, 2.3.1.86, 4.2.1.58 | cdc:CD196_0140 | -
rxn25745_c: Trans Hex-2-Enoyl-[Acp]-Reductase | NAD + Hexanoyl-ACP <-> (2E)-Hexenoyl-[acp] + NADH + H+ | cytosol | 1.3.1.9, 2.3.1.86 | cdf:CD630_11800 | -
rxn31322_c: Fatty-Acid Synthase | D-3-Hydroxyhexanoyl-[acp] <-> H2O + (2E)-Hexenoyl-[acp] | cytosol | 2.3.1.85, 2.3.1.86, 4.2.1.58 | cdc:CD196_0140 | -
rxn31324_c: Fatty-Acid Synthase | (R)-3-Hydroxydecanoyl-[acyl-carrier protein] <-> (2E)-Decenoyl-[acp] + H2O + H+ | cytosol | 2.3.1.85, 2.3.1.86, 4.2.1.58 | cdc:CD196_0140 | -
rxn31321_c: Crotonoyl-[Acyl-Carrier-Protein] Hydratase | (R)-3-Hydroxybutanoyl-[acyl-carrier protein] <-> But-2-enoyl-[acyl-carrier protein] + H2O | cytosol | 4.2.1.58 | cdc:CD196_0140 | -
rxn31326_c: Fatty-Acid Synthase | HMA <-> (2E)-Tetradecenoyl-[acp] + H2O | cytosol | 2.3.1.85, 2.3.1.86, 4.2.1.59 | cdc:CD196_0140 | -
rxn31327_c: Fatty-Acid Synthase | R-3-hydroxypalmitoyl-acyl-carrierprotein- + 2 H+ <-> (2E)-Hexadecenoyl-[acp] + H2O | cytosol | 2.3.1.85, 2.3.1.86, 4.2.1.61 | cdc:CD196_0140 | -

Genes: ipo:Ilyop_2170, bgm:CAL15_20670, csr:Cspa_c50310, cdc:CD196_2416, cdc:CD196_1042, bhy:BHWA1_00910, dwd:DSCW_59070, cdf:CD630_11840, cdf:CD630_19380, cdf:CD630_19390, cdc:CD196_1817, cdf:CD630_19360, cdf:CD630_11800, cdc:CD196_0140